modelKMX_Insulin (edkerk/pcSecYeastSpecies): Transport (part 4 of 103)
Organism: an organism or community that the file does not name
21468 reactions and 269 genes.
The model file names no subsystems; reactions are grouped by the subsystem or pathway that their identifiers have in BiGG, VMH, KEGG or MetaCyc, so a group may be only a fragment of its pathway.

reaction | equation | compartment | EC | gene rule | PMID
KLMA_10658_OG_M1_ERNG_FLIII_NG_Rot2p_complex ER Glycan trimming III | H2O[endoplasmic reticulum] + KLMA_10658_OG_M1_G1M9 [endoplasmic reticulum] → D-glucose[endoplasmic reticulum] + KLMA_10658_OG_M1_M9 [endoplasmic reticulum] | several | - | - | -
KLMA_10658_OG_M1_ERNG_FLIV_NG_Mns1p_complex ER demanosylation I | H2O[endoplasmic reticulum] + KLMA_10658_OG_M1_M9 [endoplasmic reticulum] → D-mannose [endoplasmic reticulum] + KLMA_10658_OG_M1_M8 [endoplasmic reticulum] | several | - | - | -
KLMA_10658_OG_M1_M8_COPII_TransM_ERGL1B_sec_Sec12p_Sar1p_Sec23p_Sec24p_Bet1p_Bos1p_complex Pre budding complex forming for soluble proteins | H2O[endoplasmic reticulum] + GTP [endoplasmic reticulum] + KLMA_10658_OG_M1_M8 [endoplasmic reticulum] → H+[endoplasmic reticulum] + GDP [endoplasmic reticulum] + phosphate [endoplasmic reticulum] + KLMA_10658_OG_M1_M8_COP_coated [endoplasmic reticulum] | several | - | - | -
KLMA_10658_OG_M1_M8_COPII_common_ERGLA_Sec12p_Sar1p_Sec23p_Sec24p_Erv29p COPII formation | KLMA_10658_OG_M1_M8_COP_coated [endoplasmic reticulum] → KLMA 10658 OG M1 M8 COP coated [cytoplasm] | several | - | - | -
KLMA_10658_OG_M1_M8_COPII_common_ERGLA_Ypt1p_Uso1p_bug1p_Bet3p_Bet5p_Trs20p_Trs23p_Trs31p_Trs33p COPII fusion | H2O [cytoplasm] + GTP [cytoplasm] + KLMA 10658 OG M1 M8 COP coated [cytoplasm] → H+ [cytoplasm] + phosphate [cytoplasm] + GDP [cytoplasm] + KLMA 10658 OG M1 M8[Golgi] [Golgi] | several | - | - | -
KLMA 10658 OG M1 M9 ERAD misfold sec Kar2p complex | 23 H2O[endoplasmic reticulum] + 23 ATP [endoplasmic reticulum] + KLMA_10658_OG_M1_M9 [endoplasmic reticulum] → 23 H+[endoplasmic reticulum] + 23 phosphate [endoplasmic reticulum] + 23 ADP [endoplasmic reticulum] + KLMA_10658_OG_M1_M9_misf [endoplasmic reticulum] | several | - | - | -
KLMA_10684_ERNG_NG_OSTC_complex ER N-glycosylation | 3 Glucose(3)Mannose(9)GlucoseNAc(2)-PP-dolichol [endoplasmic reticulum] + KLMA_10684 [endoplasmic reticulum] → 3 dolichyl phosphate[endoplasmic reticulum] + KLMA_10684_G3M9 [endoplasmic reticulum] | several | - | - | -
KLMA_10684_ERNG_FLI_NG_Cwh41p_complex ER Glycan trimming I | 3 H2O[endoplasmic reticulum] + KLMA_10684_G3M9 [endoplasmic reticulum] → 3 D-glucose[endoplasmic reticulum] + KLMA_10684_G2M9 [endoplasmic reticulum] | several | - | - | -
KLMA_10684_ERNG_FLII_NG_Rot2p_complex ER Glycan trimming II | 3 H2O[endoplasmic reticulum] + KLMA_10684_G2M9 [endoplasmic reticulum] → 3 D-glucose[endoplasmic reticulum] + KLMA_10684_G1M9 [endoplasmic reticulum] | several | - | - | -
KLMA_10684_ERNG_FLIII_NG_Rot2p_complex ER Glycan trimming III | 3 H2O[endoplasmic reticulum] + KLMA_10684_G1M9 [endoplasmic reticulum] → 3 D-glucose[endoplasmic reticulum] + KLMA_10684_M9 [endoplasmic reticulum] | several | - | - | -
KLMA_10684_ERNG_FLIV_NG_Mns1p_complex ER demanosylation I | 3 H2O[endoplasmic reticulum] + KLMA_10684_M9 [endoplasmic reticulum] → 3 D-mannose [endoplasmic reticulum] + KLMA_10684_M8 [endoplasmic reticulum] | several | - | - | -
KLMA_10684_M8_COPII_TransM_ERGL1B_sec_Sec12p_Sar1p_Sec23p_Sec24p_Bet1p_Bos1p_complex Pre budding complex forming for soluble proteins | H2O[endoplasmic reticulum] + GTP [endoplasmic reticulum] + KLMA_10684_M8 [endoplasmic reticulum] → H+[endoplasmic reticulum] + GDP [endoplasmic reticulum] + phosphate [endoplasmic reticulum] + KLMA_10684_M8_COP_coated [endoplasmic reticulum] | several | - | - | -
KLMA_10684_M8_COPII_common_ERGLA_Sec12p_Sar1p_Sec23p_Sec24p_Erv29p COPII formation | KLMA_10684_M8_COP_coated [endoplasmic reticulum] → KLMA 10684 M8 COP coated [cytoplasm] | several | - | - | -
KLMA_10684_M8_COPII_common_ERGLA_Ypt1p_Uso1p_bug1p_Bet3p_Bet5p_Trs20p_Trs23p_Trs31p_Trs33p COPII fusion | H2O [cytoplasm] + GTP [cytoplasm] + KLMA 10684 M8 COP coated [cytoplasm] → H+ [cytoplasm] + phosphate [cytoplasm] + GDP [cytoplasm] + KLMA 10684 M8[Golgi] [Golgi] | several | - | - | -
KLMA 10684 M9 ERAD misfold sec Kar2p complex | 8 H2O[endoplasmic reticulum] + 8 ATP [endoplasmic reticulum] + KLMA_10684_M9 [endoplasmic reticulum] → 8 H+[endoplasmic reticulum] + 8 phosphate [endoplasmic reticulum] + 8 ADP [endoplasmic reticulum] + KLMA_10684_M9_misf [endoplasmic reticulum] | several | - | - | -
KLMA_10689_GPI_G6_ERNG_NG_OSTC_complex ER N-glycosylation | Glucose(3)Mannose(9)GlucoseNAc(2)-PP-dolichol [endoplasmic reticulum] + KLMA_10689_GPI_G6 [endoplasmic reticulum] → dolichyl phosphate[endoplasmic reticulum] + KLMA_10689_GPI_G6_G3M9 [endoplasmic reticulum] | several | - | - | -
KLMA_10689_GPI_G6_ERNG_FLI_NG_Cwh41p_complex ER Glycan trimming I | H2O[endoplasmic reticulum] + KLMA_10689_GPI_G6_G3M9 [endoplasmic reticulum] → D-glucose[endoplasmic reticulum] + KLMA_10689_GPI_G6_G2M9 [endoplasmic reticulum] | several | - | - | -
KLMA_10689_GPI_G6_ERNG_FLII_NG_Rot2p_complex ER Glycan trimming II | H2O[endoplasmic reticulum] + KLMA_10689_GPI_G6_G2M9 [endoplasmic reticulum] → D-glucose[endoplasmic reticulum] + KLMA_10689_GPI_G6_G1M9 [endoplasmic reticulum] | several | - | - | -
KLMA_10689_GPI_G6_ERNG_FLIII_NG_Rot2p_complex ER Glycan trimming III | H2O[endoplasmic reticulum] + KLMA_10689_GPI_G6_G1M9 [endoplasmic reticulum] → D-glucose[endoplasmic reticulum] + KLMA_10689_GPI_G6_M9 [endoplasmic reticulum] | several | - | - | -
KLMA_10689_GPI_G6_ERNG_FLIV_NG_Mns1p_complex ER demanosylation I | H2O[endoplasmic reticulum] + KLMA_10689_GPI_G6_M9 [endoplasmic reticulum] → D-mannose [endoplasmic reticulum] + KLMA_10689_GPI_G6_M8 [endoplasmic reticulum] | several | - | - | -
KLMA_10689_GPI_G6_M8_COPII_GPI_ERGL1C_sec_Sec12p_Sar1p_Sec23p_Sec24p_Emp24p_Erp1p_Erp2p_Erv25p_Bos1p_Bet1p_complex Pre budding complex forming for GPI-anchored proteins | H2O[endoplasmic reticulum] + GTP [endoplasmic reticulum] + KLMA_10689_GPI_G6_M8 [endoplasmic reticulum] → H+[endoplasmic reticulum] + GDP [endoplasmic reticulum] + phosphate [endoplasmic reticulum] + KLMA_10689_GPI_G6_M8_GPI_G1_COP [endoplasmic reticulum] | several | - | - | -
KLMA_10689_GPI_G6_M8_COPII_GPI_ERGLB_Sec13p_Sec31p_Sec16p_Sed4p_Sec5p_Sec17p COPII formation | KLMA_10689_GPI_G6_M8_GPI_G1_COP [endoplasmic reticulum] → KLMA 10689 GPI G6 M8 GPI G2 COP [cytoplasm] | several | - | - | -
KLMA_10689_GPI_G6_M8_COPII_GPI_ERGLB_Ypt1p_Uso1p_bug1p_Bet3p_Bet5p_Trs20p_Trs23p_Trs31p_Trs33p COPII fusion | H2O [cytoplasm] + GTP [cytoplasm] + KLMA 10689 GPI G6 M8 GPI G2 COP [cytoplasm] → H+ [cytoplasm] + phosphate [cytoplasm] + GDP [cytoplasm] + KLMA 10689 GPI G6 M8[Golgi] [Golgi] | several | - | - | -
KLMA 10689 GPI G6 M9 ERAD misfold sec Kar2p complex | 7 H2O[endoplasmic reticulum] + 7 ATP [endoplasmic reticulum] + KLMA_10689_GPI_G6_M9 [endoplasmic reticulum] → 7 H+[endoplasmic reticulum] + 7 phosphate [endoplasmic reticulum] + 7 ADP [endoplasmic reticulum] + KLMA_10689_GPI_G6_M9_misf [endoplasmic reticulum] | several | - | - | -
KLMA_10710_ERNG_NG_OSTC_complex ER N-glycosylation | 5 Glucose(3)Mannose(9)GlucoseNAc(2)-PP-dolichol [endoplasmic reticulum] + KLMA_10710 [endoplasmic reticulum] → 5 dolichyl phosphate[endoplasmic reticulum] + KLMA_10710_G3M9 [endoplasmic reticulum] | several | - | - | -
KLMA_10710_ERNG_FLI_NG_Cwh41p_complex ER Glycan trimming I | 5 H2O[endoplasmic reticulum] + KLMA_10710_G3M9 [endoplasmic reticulum] → 5 D-glucose[endoplasmic reticulum] + KLMA_10710_G2M9 [endoplasmic reticulum] | several | - | - | -
KLMA_10710_ERNG_FLII_NG_Rot2p_complex ER Glycan trimming II | 5 H2O[endoplasmic reticulum] + KLMA_10710_G2M9 [endoplasmic reticulum] → 5 D-glucose[endoplasmic reticulum] + KLMA_10710_G1M9 [endoplasmic reticulum] | several | - | - | -
KLMA_10710_ERNG_FLIII_NG_Rot2p_complex ER Glycan trimming III | 5 H2O[endoplasmic reticulum] + KLMA_10710_G1M9 [endoplasmic reticulum] → 5 D-glucose[endoplasmic reticulum] + KLMA_10710_M9 [endoplasmic reticulum] | several | - | - | -
KLMA_10710_ERNG_FLIV_NG_Mns1p_complex ER demanosylation I | 5 H2O[endoplasmic reticulum] + KLMA_10710_M9 [endoplasmic reticulum] → 5 D-mannose [endoplasmic reticulum] + KLMA_10710_M8 [endoplasmic reticulum] | several | - | - | -
KLMA_10710_M8_COPII_TransM_ERGL1B_sec_Sec12p_Sar1p_Sec23p_Sec24p_Bet1p_Bos1p_complex Pre budding complex forming for soluble proteins | H2O[endoplasmic reticulum] + GTP [endoplasmic reticulum] + KLMA_10710_M8 [endoplasmic reticulum] → H+[endoplasmic reticulum] + GDP [endoplasmic reticulum] + phosphate [endoplasmic reticulum] + KLMA_10710_M8_COP_coated [endoplasmic reticulum] | several | - | - | -
KLMA_10710_M8_COPII_common_ERGLA_Sec12p_Sar1p_Sec23p_Sec24p_Erv29p COPII formation | KLMA_10710_M8_COP_coated [endoplasmic reticulum] → KLMA 10710 M8 COP coated [cytoplasm] | several | - | - | -
KLMA_10710_M8_COPII_common_ERGLA_Ypt1p_Uso1p_bug1p_Bet3p_Bet5p_Trs20p_Trs23p_Trs31p_Trs33p COPII fusion | H2O [cytoplasm] + GTP [cytoplasm] + KLMA 10710 M8 COP coated [cytoplasm] → H+ [cytoplasm] + phosphate [cytoplasm] + GDP [cytoplasm] + KLMA 10710 M8[Golgi] [Golgi] | several | - | - | -
KLMA 10710 M9 ERAD misfold sec Kar2p complex | 30 H2O[endoplasmic reticulum] + 30 ATP [endoplasmic reticulum] + KLMA_10710_M9 [endoplasmic reticulum] → 30 H+[endoplasmic reticulum] + 30 phosphate [endoplasmic reticulum] + 30 ADP [endoplasmic reticulum] + KLMA_10710_M9_misf [endoplasmic reticulum] | several | - | - | -
KLMA_10762_ERNG_NG_OSTC_complex ER N-glycosylation | 2 Glucose(3)Mannose(9)GlucoseNAc(2)-PP-dolichol [endoplasmic reticulum] + KLMA_10762 [endoplasmic reticulum] → 2 dolichyl phosphate[endoplasmic reticulum] + KLMA_10762_G3M9 [endoplasmic reticulum] | several | - | - | -
KLMA_10762_ERNG_FLI_NG_Cwh41p_complex ER Glycan trimming I | 2 H2O[endoplasmic reticulum] + KLMA_10762_G3M9 [endoplasmic reticulum] → 2 D-glucose[endoplasmic reticulum] + KLMA_10762_G2M9 [endoplasmic reticulum] | several | - | - | -
KLMA_10762_ERNG_FLII_NG_Rot2p_complex ER Glycan trimming II | 2 H2O[endoplasmic reticulum] + KLMA_10762_G2M9 [endoplasmic reticulum] → 2 D-glucose[endoplasmic reticulum] + KLMA_10762_G1M9 [endoplasmic reticulum] | several | - | - | -
KLMA_10762_ERNG_FLIII_NG_Rot2p_complex ER Glycan trimming III | 2 H2O[endoplasmic reticulum] + KLMA_10762_G1M9 [endoplasmic reticulum] → 2 D-glucose[endoplasmic reticulum] + KLMA_10762_M9 [endoplasmic reticulum] | several | - | - | -
KLMA_10762_ERNG_FLIV_NG_Mns1p_complex ER demanosylation I | 2 H2O[endoplasmic reticulum] + KLMA_10762_M9 [endoplasmic reticulum] → 2 D-mannose [endoplasmic reticulum] + KLMA_10762_M8 [endoplasmic reticulum] | several | - | - | -
KLMA_10762_M8_COPII_TransM_ERGL1B_sec_Sec12p_Sar1p_Sec23p_Sec24p_Bet1p_Bos1p_complex Pre budding complex forming for soluble proteins | H2O[endoplasmic reticulum] + GTP [endoplasmic reticulum] + KLMA_10762_M8 [endoplasmic reticulum] → H+[endoplasmic reticulum] + GDP [endoplasmic reticulum] + phosphate [endoplasmic reticulum] + KLMA_10762_M8_COP_coated [endoplasmic reticulum] | several | - | - | -
KLMA_10762_M8_COPII_common_ERGLA_Sec12p_Sar1p_Sec23p_Sec24p_Erv29p COPII formation | KLMA_10762_M8_COP_coated [endoplasmic reticulum] → KLMA 10762 M8 COP coated [cytoplasm] | several | - | - | -
KLMA_10762_M8_COPII_common_ERGLA_Ypt1p_Uso1p_bug1p_Bet3p_Bet5p_Trs20p_Trs23p_Trs31p_Trs33p COPII fusion | H2O [cytoplasm] + GTP [cytoplasm] + KLMA 10762 M8 COP coated [cytoplasm] → H+ [cytoplasm] + phosphate [cytoplasm] + GDP [cytoplasm] + KLMA 10762 M8[Golgi] [Golgi] | several | - | - | -
KLMA 10762 M9 ERAD misfold sec Kar2p complex | 7 H2O[endoplasmic reticulum] + 7 ATP [endoplasmic reticulum] + KLMA_10762_M9 [endoplasmic reticulum] → 7 H+[endoplasmic reticulum] + 7 phosphate [endoplasmic reticulum] + 7 ADP [endoplasmic reticulum] + KLMA_10762_M9_misf [endoplasmic reticulum] | several | - | - | -
KLMA_10787_DSB_OG_M1_ERNG_NG_OSTC_complex ER N-glycosylation | 4 Glucose(3)Mannose(9)GlucoseNAc(2)-PP-dolichol [endoplasmic reticulum] + KLMA_10787_DSB_OG_M1 [endoplasmic reticulum] → 4 dolichyl phosphate[endoplasmic reticulum] + KLMA_10787_DSB_OG_M1_G3M9 [endoplasmic reticulum] | several | - | - | -
KLMA_10787_DSB_OG_M1_ERNG_FLI_NG_Cwh41p_complex ER Glycan trimming I | 4 H2O[endoplasmic reticulum] + KLMA_10787_DSB_OG_M1_G3M9 [endoplasmic reticulum] → 4 D-glucose[endoplasmic reticulum] + KLMA_10787_DSB_OG_M1_G2M9 [endoplasmic reticulum] | several | - | - | -
KLMA_10787_DSB_OG_M1_ERNG_FLII_NG_Rot2p_complex ER Glycan trimming II | 4 H2O[endoplasmic reticulum] + KLMA_10787_DSB_OG_M1_G2M9 [endoplasmic reticulum] → 4 D-glucose[endoplasmic reticulum] + KLMA_10787_DSB_OG_M1_G1M9 [endoplasmic reticulum] | several | - | - | -
KLMA_10787_DSB_OG_M1_ERNG_FLIII_NG_Rot2p_complex ER Glycan trimming III | 4 H2O[endoplasmic reticulum] + KLMA_10787_DSB_OG_M1_G1M9 [endoplasmic reticulum] → 4 D-glucose[endoplasmic reticulum] + KLMA_10787_DSB_OG_M1_M9 [endoplasmic reticulum] | several | - | - | -
KLMA_10787_DSB_OG_M1_ERNG_FLIV_NG_Mns1p_complex ER demanosylation I | 4 H2O[endoplasmic reticulum] + KLMA_10787_DSB_OG_M1_M9 [endoplasmic reticulum] → 4 D-mannose [endoplasmic reticulum] + KLMA_10787_DSB_OG_M1_M8 [endoplasmic reticulum] | several | - | - | -
KLMA_10787_DSB_OG_M1_M8_s_COPII_normal_ERGL1A_sec_Sec12p_Sar1p_Sec23p_Sec24p_Erv29p_Bet1p_Bos1p_complex Pre budding complex forming for soluble proteins | H2O[endoplasmic reticulum] + GTP [endoplasmic reticulum] + KLMA_10787_DSB_OG_M1_M8 [endoplasmic reticulum] → H+[endoplasmic reticulum] + GDP [endoplasmic reticulum] + phosphate [endoplasmic reticulum] + KLMA_10787_DSB_OG_M1_M8_COP_coated [endoplasmic reticulum] | several | - | - | -
KLMA_10787_DSB_OG_M1_M8_COPII_common_ERGLA_Sec12p_Sar1p_Sec23p_Sec24p_Erv29p COPII formation | KLMA_10787_DSB_OG_M1_M8_COP_coated [endoplasmic reticulum] → KLMA 10787 DSB OG M1 M8 COP coated [cytoplasm] | several | - | - | -
KLMA_10787_DSB_OG_M1_M8_COPII_common_ERGLA_Ypt1p_Uso1p_bug1p_Bet3p_Bet5p_Trs20p_Trs23p_Trs31p_Trs33p COPII fusion | H2O [cytoplasm] + GTP [cytoplasm] + KLMA 10787 DSB OG M1 M8 COP coated [cytoplasm] → H+ [cytoplasm] + phosphate [cytoplasm] + GDP [cytoplasm] + KLMA 10787 DSB OG M1 M8[Golgi] [Golgi] | several | - | - | -
KLMA 10787 DSB OG M1 M9 ERAD misfold sec Kar2p complex | 12 H2O[endoplasmic reticulum] + 12 ATP [endoplasmic reticulum] + KLMA_10787_DSB_OG_M1_M9 [endoplasmic reticulum] → 12 H+[endoplasmic reticulum] + 12 phosphate [endoplasmic reticulum] + 12 ADP [endoplasmic reticulum] + KLMA_10787_DSB_OG_M1_M9_misf [endoplasmic reticulum] | several | - | - | -
KLMA 10787 DSB OG M1 M9 cycle accumulation sec pdi1p ero1p complex | 10 oxygen[endoplasmic reticulum] + 20 glutathione [endoplasmic reticulum] + KLMA_10787_DSB_OG_M1_M9_misf [endoplasmic reticulum] → 10 glutathione disulfide [endoplasmic reticulum] + 10 hydrogen peroxide [endoplasmic reticulum] + KLMA_10787_DSB_OG_M1_M9_misf2 [endoplasmic reticulum] | several | - | - | -
KLMA 10787 DSB OG M1 M9 cycle accumulation sec acc kar2p complex | 120 H2O[endoplasmic reticulum] + 120 ATP [endoplasmic reticulum] + KLMA_10787_DSB_OG_M1_M9_misf2 [endoplasmic reticulum] → 120 H+[endoplasmic reticulum] + 120 phosphate [endoplasmic reticulum] + 120 ADP [endoplasmic reticulum] + KLMA_10787_DSB_OG_M1_M9_misfolding_acc [endoplasmic reticulum] | several | - | - | -
transport GSSG from c to er | glutathione disulfide [cytoplasm] ⇌ glutathione disulfide [endoplasmic reticulum] | several | - | - | -
KLMA_10811_ERNG_NG_OSTC_complex ER N-glycosylation | 3 Glucose(3)Mannose(9)GlucoseNAc(2)-PP-dolichol [endoplasmic reticulum] + KLMA_10811 [endoplasmic reticulum] → 3 dolichyl phosphate[endoplasmic reticulum] + KLMA_10811_G3M9 [endoplasmic reticulum] | several | - | - | -
KLMA_10811_ERNG_FLI_NG_Cwh41p_complex ER Glycan trimming I | 3 H2O[endoplasmic reticulum] + KLMA_10811_G3M9 [endoplasmic reticulum] → 3 D-glucose[endoplasmic reticulum] + KLMA_10811_G2M9 [endoplasmic reticulum] | several | - | - | -
KLMA_10811_ERNG_FLII_NG_Rot2p_complex ER Glycan trimming II | 3 H2O[endoplasmic reticulum] + KLMA_10811_G2M9 [endoplasmic reticulum] → 3 D-glucose[endoplasmic reticulum] + KLMA_10811_G1M9 [endoplasmic reticulum] | several | - | - | -
KLMA_10811_ERNG_FLIII_NG_Rot2p_complex ER Glycan trimming III | 3 H2O[endoplasmic reticulum] + KLMA_10811_G1M9 [endoplasmic reticulum] → 3 D-glucose[endoplasmic reticulum] + KLMA_10811_M9 [endoplasmic reticulum] | several | - | - | -
KLMA_10811_ERNG_FLIV_NG_Mns1p_complex ER demanosylation I | 3 H2O[endoplasmic reticulum] + KLMA_10811_M9 [endoplasmic reticulum] → 3 D-mannose [endoplasmic reticulum] + KLMA_10811_M8 [endoplasmic reticulum] | several | - | - | -
KLMA_10811_M8_COPII_TransM_ERGL1B_sec_Sec12p_Sar1p_Sec23p_Sec24p_Bet1p_Bos1p_complex Pre budding complex forming for soluble proteins | H2O[endoplasmic reticulum] + GTP [endoplasmic reticulum] + KLMA_10811_M8 [endoplasmic reticulum] → H+[endoplasmic reticulum] + GDP [endoplasmic reticulum] + phosphate [endoplasmic reticulum] + KLMA_10811_M8_COP_coated [endoplasmic reticulum] | several | - | - | -
KLMA_10811_M8_COPII_common_ERGLA_Sec12p_Sar1p_Sec23p_Sec24p_Erv29p COPII formation | KLMA_10811_M8_COP_coated [endoplasmic reticulum] → KLMA 10811 M8 COP coated [cytoplasm] | several | - | - | -
KLMA_10811_M8_COPII_common_ERGLA_Ypt1p_Uso1p_bug1p_Bet3p_Bet5p_Trs20p_Trs23p_Trs31p_Trs33p COPII fusion | H2O [cytoplasm] + GTP [cytoplasm] + KLMA 10811 M8 COP coated [cytoplasm] → H+ [cytoplasm] + phosphate [cytoplasm] + GDP [cytoplasm] + KLMA 10811 M8[Golgi] [Golgi] | several | - | - | -
KLMA 10811 M9 ERAD misfold sec Kar2p complex | 5 H2O[endoplasmic reticulum] + 5 ATP [endoplasmic reticulum] + KLMA_10811_M9 [endoplasmic reticulum] → 5 H+[endoplasmic reticulum] + 5 phosphate [endoplasmic reticulum] + 5 ADP [endoplasmic reticulum] + KLMA_10811_M9_misf [endoplasmic reticulum] | several | - | - | -
KLMA_10831_ERNG_NG_OSTC_complex ER N-glycosylation | 5 Glucose(3)Mannose(9)GlucoseNAc(2)-PP-dolichol [endoplasmic reticulum] + KLMA_10831 [endoplasmic reticulum] → 5 dolichyl phosphate[endoplasmic reticulum] + KLMA_10831_G3M9 [endoplasmic reticulum] | several | - | - | -
KLMA_10831_ERNG_FLI_NG_Cwh41p_complex ER Glycan trimming I | 5 H2O[endoplasmic reticulum] + KLMA_10831_G3M9 [endoplasmic reticulum] → 5 D-glucose[endoplasmic reticulum] + KLMA_10831_G2M9 [endoplasmic reticulum] | several | - | - | -
KLMA_10831_ERNG_FLII_NG_Rot2p_complex ER Glycan trimming II | 5 H2O[endoplasmic reticulum] + KLMA_10831_G2M9 [endoplasmic reticulum] → 5 D-glucose[endoplasmic reticulum] + KLMA_10831_G1M9 [endoplasmic reticulum] | several | - | - | -
KLMA_10831_ERNG_FLIII_NG_Rot2p_complex ER Glycan trimming III | 5 H2O[endoplasmic reticulum] + KLMA_10831_G1M9 [endoplasmic reticulum] → 5 D-glucose[endoplasmic reticulum] + KLMA_10831_M9 [endoplasmic reticulum] | several | - | - | -
KLMA_10831_ERNG_FLIV_NG_Mns1p_complex ER demanosylation I | 5 H2O[endoplasmic reticulum] + KLMA_10831_M9 [endoplasmic reticulum] → 5 D-mannose [endoplasmic reticulum] + KLMA_10831_M8 [endoplasmic reticulum] | several | - | - | -
KLMA_10831_M8_COPII_TransM_ERGL1B_sec_Sec12p_Sar1p_Sec23p_Sec24p_Bet1p_Bos1p_complex Pre budding complex forming for soluble proteins | H2O[endoplasmic reticulum] + GTP [endoplasmic reticulum] + KLMA_10831_M8 [endoplasmic reticulum] → H+[endoplasmic reticulum] + GDP [endoplasmic reticulum] + phosphate [endoplasmic reticulum] + KLMA_10831_M8_COP_coated [endoplasmic reticulum] | several | - | - | -
KLMA_10831_M8_COPII_common_ERGLA_Sec12p_Sar1p_Sec23p_Sec24p_Erv29p COPII formation | KLMA_10831_M8_COP_coated [endoplasmic reticulum] → KLMA 10831 M8 COP coated [cytoplasm] | several | - | - | -
KLMA_10831_M8_COPII_common_ERGLA_Ypt1p_Uso1p_bug1p_Bet3p_Bet5p_Trs20p_Trs23p_Trs31p_Trs33p COPII fusion | H2O [cytoplasm] + GTP [cytoplasm] + KLMA 10831 M8 COP coated [cytoplasm] → H+ [cytoplasm] + phosphate [cytoplasm] + GDP [cytoplasm] + KLMA 10831 M8[Golgi] [Golgi] | several | - | - | -
KLMA 10831 M9 ERAD misfold sec Kar2p complex | 14 H2O[endoplasmic reticulum] + 14 ATP [endoplasmic reticulum] + KLMA_10831_M9 [endoplasmic reticulum] → 14 H+[endoplasmic reticulum] + 14 phosphate [endoplasmic reticulum] + 14 ADP [endoplasmic reticulum] + KLMA_10831_M9_misf [endoplasmic reticulum] | several | - | - | -
KLMA_10834_DSB_ERNG_NG_OSTC_complex ER N-glycosylation | 5 Glucose(3)Mannose(9)GlucoseNAc(2)-PP-dolichol [endoplasmic reticulum] + KLMA_10834_DSB [endoplasmic reticulum] → 5 dolichyl phosphate[endoplasmic reticulum] + KLMA_10834_DSB_G3M9 [endoplasmic reticulum] | several | - | - | -
KLMA_10834_DSB_ERNG_FLI_NG_Cwh41p_complex ER Glycan trimming I | 5 H2O[endoplasmic reticulum] + KLMA_10834_DSB_G3M9 [endoplasmic reticulum] → 5 D-glucose[endoplasmic reticulum] + KLMA_10834_DSB_G2M9 [endoplasmic reticulum] | several | - | - | -
KLMA_10834_DSB_ERNG_FLII_NG_Rot2p_complex ER Glycan trimming II | 5 H2O[endoplasmic reticulum] + KLMA_10834_DSB_G2M9 [endoplasmic reticulum] → 5 D-glucose[endoplasmic reticulum] + KLMA_10834_DSB_G1M9 [endoplasmic reticulum] | several | - | - | -
KLMA_10834_DSB_ERNG_FLIII_NG_Rot2p_complex ER Glycan trimming III | 5 H2O[endoplasmic reticulum] + KLMA_10834_DSB_G1M9 [endoplasmic reticulum] → 5 D-glucose[endoplasmic reticulum] + KLMA_10834_DSB_M9 [endoplasmic reticulum] | several | - | - | -
KLMA_10834_DSB_ERNG_FLIV_NG_Mns1p_complex ER demanosylation I | 5 H2O[endoplasmic reticulum] + KLMA_10834_DSB_M9 [endoplasmic reticulum] → 5 D-mannose [endoplasmic reticulum] + KLMA_10834_DSB_M8 [endoplasmic reticulum] | several | - | - | -
KLMA_10834_DSB_M8_s_COPII_normal_ERGL1A_sec_Sec12p_Sar1p_Sec23p_Sec24p_Erv29p_Bet1p_Bos1p_complex Pre budding complex forming for soluble proteins | H2O[endoplasmic reticulum] + GTP [endoplasmic reticulum] + KLMA_10834_DSB_M8 [endoplasmic reticulum] → H+[endoplasmic reticulum] + GDP [endoplasmic reticulum] + phosphate [endoplasmic reticulum] + KLMA_10834_DSB_M8_COP_coated [endoplasmic reticulum] | several | - | - | -
KLMA_10834_DSB_M8_COPII_common_ERGLA_Sec12p_Sar1p_Sec23p_Sec24p_Erv29p COPII formation | KLMA_10834_DSB_M8_COP_coated [endoplasmic reticulum] → KLMA 10834 DSB M8 COP coated [cytoplasm] | several | - | - | -
KLMA_10834_DSB_M8_COPII_common_ERGLA_Ypt1p_Uso1p_bug1p_Bet3p_Bet5p_Trs20p_Trs23p_Trs31p_Trs33p COPII fusion | H2O [cytoplasm] + GTP [cytoplasm] + KLMA 10834 DSB M8 COP coated [cytoplasm] → H+ [cytoplasm] + phosphate [cytoplasm] + GDP [cytoplasm] + KLMA 10834 DSB M8[Golgi] [Golgi] | several | - | - | -
KLMA 10834 DSB M9 ERAD misfold sec Kar2p complex | 12 H2O[endoplasmic reticulum] + 12 ATP [endoplasmic reticulum] + KLMA_10834_DSB_M9 [endoplasmic reticulum] → 12 H+[endoplasmic reticulum] + 12 phosphate [endoplasmic reticulum] + 12 ADP [endoplasmic reticulum] + KLMA_10834_DSB_M9_misf [endoplasmic reticulum] | several | - | - | -
KLMA 10834 DSB M9 ERAD2A sec Pdi1p complex | 2 glutathione [endoplasmic reticulum] + KLMA_10834_DSB_M9_misf [endoplasmic reticulum] → 2 H+[endoplasmic reticulum] + glutathione disulfide [endoplasmic reticulum] + KLMA_10834_DSB_M9_misf_G1 [endoplasmic reticulum] | several | - | - | -
KLMA_10834_DSB_M9_ER demanosylation_s_ERAD3A_sec_Mns1p_complex | 5 H2O[endoplasmic reticulum] + KLMA_10834_DSB_M9_misf_G1 [endoplasmic reticulum] → 5 D-mannose [endoplasmic reticulum] + KLMA_10834_DSB_M9_misf_G2 [endoplasmic reticulum] | several | - | - | -
KLMA_10834_DSB_M9_ERNG_FL_NG_Htm1p_Pdi1P complex ER demanosylation | 5 H2O[endoplasmic reticulum] + KLMA_10834_DSB_M9_misf_G2 [endoplasmic reticulum] → 5 D-mannose [endoplasmic reticulum] + KLMA_10834_DSB_M9_misf_G3 [endoplasmic reticulum] | several | - | - | -
KLMA 10834 DSB M9 cycle accumulation sec pdi1p ero1p complex | 10 oxygen[endoplasmic reticulum] + 20 glutathione [endoplasmic reticulum] + KLMA_10834_DSB_M9_misf [endoplasmic reticulum] → 10 glutathione disulfide [endoplasmic reticulum] + 10 hydrogen peroxide [endoplasmic reticulum] + KLMA_10834_DSB_M9_misf2 [endoplasmic reticulum] | several | - | - | -
KLMA 10834 DSB M9 cycle accumulation sec acc kar2p complex | 120 H2O[endoplasmic reticulum] + 120 ATP [endoplasmic reticulum] + KLMA_10834_DSB_M9_misf2 [endoplasmic reticulum] → 120 H+[endoplasmic reticulum] + 120 phosphate [endoplasmic reticulum] + 120 ADP [endoplasmic reticulum] + KLMA_10834_DSB_M9_misfolding_acc [endoplasmic reticulum] | several | - | - | -
KLMA_20008_OG_M1_ERNG_NG_OSTC_complex ER N-glycosylation | 3 Glucose(3)Mannose(9)GlucoseNAc(2)-PP-dolichol [endoplasmic reticulum] + KLMA_20008_OG_M1 [endoplasmic reticulum] → 3 dolichyl phosphate[endoplasmic reticulum] + KLMA_20008_OG_M1_G3M9 [endoplasmic reticulum] | several | - | - | -
KLMA_20008_OG_M1_ERNG_FLI_NG_Cwh41p_complex ER Glycan trimming I | 3 H2O[endoplasmic reticulum] + KLMA_20008_OG_M1_G3M9 [endoplasmic reticulum] → 3 D-glucose[endoplasmic reticulum] + KLMA_20008_OG_M1_G2M9 [endoplasmic reticulum] | several | - | - | -
KLMA_20008_OG_M1_ERNG_FLII_NG_Rot2p_complex ER Glycan trimming II | 3 H2O[endoplasmic reticulum] + KLMA_20008_OG_M1_G2M9 [endoplasmic reticulum] → 3 D-glucose[endoplasmic reticulum] + KLMA_20008_OG_M1_G1M9 [endoplasmic reticulum] | several | - | - | -
KLMA_20008_OG_M1_ERNG_FLIII_NG_Rot2p_complex ER Glycan trimming III | 3 H2O[endoplasmic reticulum] + KLMA_20008_OG_M1_G1M9 [endoplasmic reticulum] → 3 D-glucose[endoplasmic reticulum] + KLMA_20008_OG_M1_M9 [endoplasmic reticulum] | several | - | - | -
KLMA_20008_OG_M1_ERNG_FLIV_NG_Mns1p_complex ER demanosylation I | 3 H2O[endoplasmic reticulum] + KLMA_20008_OG_M1_M9 [endoplasmic reticulum] → 3 D-mannose [endoplasmic reticulum] + KLMA_20008_OG_M1_M8 [endoplasmic reticulum] | several | - | - | -
KLMA_20008_OG_M1_M8_COPII_TransM_ERGL1B_sec_Sec12p_Sar1p_Sec23p_Sec24p_Bet1p_Bos1p_complex Pre budding complex forming for soluble proteins | H2O[endoplasmic reticulum] + GTP [endoplasmic reticulum] + KLMA_20008_OG_M1_M8 [endoplasmic reticulum] → H+[endoplasmic reticulum] + GDP [endoplasmic reticulum] + phosphate [endoplasmic reticulum] + KLMA_20008_OG_M1_M8_COP_coated [endoplasmic reticulum] | several | - | - | -
KLMA_20008_OG_M1_M8_COPII_common_ERGLA_Sec12p_Sar1p_Sec23p_Sec24p_Erv29p COPII formation | KLMA_20008_OG_M1_M8_COP_coated [endoplasmic reticulum] → KLMA 20008 OG M1 M8 COP coated [cytoplasm] | several | - | - | -
KLMA_20008_OG_M1_M8_COPII_common_ERGLA_Ypt1p_Uso1p_bug1p_Bet3p_Bet5p_Trs20p_Trs23p_Trs31p_Trs33p COPII fusion | H2O [cytoplasm] + GTP [cytoplasm] + KLMA 20008 OG M1 M8 COP coated [cytoplasm] → H+ [cytoplasm] + phosphate [cytoplasm] + GDP [cytoplasm] + KLMA 20008 OG M1 M8[Golgi] [Golgi] | several | - | - | -
KLMA 20008 OG M1 M9 ERAD misfold sec Kar2p complex | 18 H2O[endoplasmic reticulum] + 18 ATP [endoplasmic reticulum] + KLMA_20008_OG_M1_M9 [endoplasmic reticulum] → 18 H+[endoplasmic reticulum] + 18 phosphate [endoplasmic reticulum] + 18 ADP [endoplasmic reticulum] + KLMA_20008_OG_M1_M9_misf [endoplasmic reticulum] | several | - | - | -
KLMA_20085_GPI_G6_ERNG_NG_OSTC_complex ER N-glycosylation | Glucose(3)Mannose(9)GlucoseNAc(2)-PP-dolichol [endoplasmic reticulum] + KLMA_20085_GPI_G6 [endoplasmic reticulum] → dolichyl phosphate[endoplasmic reticulum] + KLMA_20085_GPI_G6_G3M9 [endoplasmic reticulum] | several | - | - | -
KLMA_20085_GPI_G6_ERNG_FLI_NG_Cwh41p_complex ER Glycan trimming I | H2O[endoplasmic reticulum] + KLMA_20085_GPI_G6_G3M9 [endoplasmic reticulum] → D-glucose[endoplasmic reticulum] + KLMA_20085_GPI_G6_G2M9 [endoplasmic reticulum] | several | - | - | -
KLMA_20085_GPI_G6_ERNG_FLII_NG_Rot2p_complex ER Glycan trimming II | H2O[endoplasmic reticulum] + KLMA_20085_GPI_G6_G2M9 [endoplasmic reticulum] → D-glucose[endoplasmic reticulum] + KLMA_20085_GPI_G6_G1M9 [endoplasmic reticulum] | several | - | - | -
KLMA_20085_GPI_G6_ERNG_FLIII_NG_Rot2p_complex ER Glycan trimming III | H2O[endoplasmic reticulum] + KLMA_20085_GPI_G6_G1M9 [endoplasmic reticulum] → D-glucose[endoplasmic reticulum] + KLMA_20085_GPI_G6_M9 [endoplasmic reticulum] | several | - | - | -
KLMA_20085_GPI_G6_ERNG_FLIV_NG_Mns1p_complex ER demanosylation I | H2O[endoplasmic reticulum] + KLMA_20085_GPI_G6_M9 [endoplasmic reticulum] → D-mannose [endoplasmic reticulum] + KLMA_20085_GPI_G6_M8 [endoplasmic reticulum] | several | - | - | -
KLMA_20085_GPI_G6_M8_COPII_GPI_ERGL1C_sec_Sec12p_Sar1p_Sec23p_Sec24p_Emp24p_Erp1p_Erp2p_Erv25p_Bos1p_Bet1p_complex Pre budding complex forming for GPI-anchored proteins | H2O[endoplasmic reticulum] + GTP [endoplasmic reticulum] + KLMA_20085_GPI_G6_M8 [endoplasmic reticulum] → H+[endoplasmic reticulum] + GDP [endoplasmic reticulum] + phosphate [endoplasmic reticulum] + KLMA_20085_GPI_G6_M8_GPI_G1_COP [endoplasmic reticulum] | several | - | - | -
KLMA_20085_GPI_G6_M8_COPII_GPI_ERGLB_Sec13p_Sec31p_Sec16p_Sed4p_Sec5p_Sec17p COPII formation | KLMA_20085_GPI_G6_M8_GPI_G1_COP [endoplasmic reticulum] → KLMA 20085 GPI G6 M8 GPI G2 COP [cytoplasm] | several | - | - | -
KLMA_20085_GPI_G6_M8_COPII_GPI_ERGLB_Ypt1p_Uso1p_bug1p_Bet3p_Bet5p_Trs20p_Trs23p_Trs31p_Trs33p COPII fusion | H2O [cytoplasm] + GTP [cytoplasm] + KLMA 20085 GPI G6 M8 GPI G2 COP [cytoplasm] → H+ [cytoplasm] + phosphate [cytoplasm] + GDP [cytoplasm] + KLMA 20085 GPI G6 M8[Golgi] [Golgi] | several | - | - | -
KLMA 20085 GPI G6 M9 ERAD misfold sec Kar2p complex | 5 H2O[endoplasmic reticulum] + 5 ATP [endoplasmic reticulum] + KLMA_20085_GPI_G6_M9 [endoplasmic reticulum] → 5 H+[endoplasmic reticulum] + 5 phosphate [endoplasmic reticulum] + 5 ADP [endoplasmic reticulum] + KLMA_20085_GPI_G6_M9_misf [endoplasmic reticulum] | several | - | - | -
KLMA_20114_OG_M1_ERNG_NG_OSTC_complex ER N-glycosylation | Glucose(3)Mannose(9)GlucoseNAc(2)-PP-dolichol [endoplasmic reticulum] + KLMA_20114_OG_M1 [endoplasmic reticulum] → dolichyl phosphate[endoplasmic reticulum] + KLMA_20114_OG_M1_G3M9 [endoplasmic reticulum] | several | - | - | -
KLMA_20114_OG_M1_ERNG_FLI_NG_Cwh41p_complex ER Glycan trimming I | H2O[endoplasmic reticulum] + KLMA_20114_OG_M1_G3M9 [endoplasmic reticulum] → D-glucose[endoplasmic reticulum] + KLMA_20114_OG_M1_G2M9 [endoplasmic reticulum] | several | - | - | -
KLMA_20114_OG_M1_ERNG_FLII_NG_Rot2p_complex ER Glycan trimming II | H2O[endoplasmic reticulum] + KLMA_20114_OG_M1_G2M9 [endoplasmic reticulum] → D-glucose[endoplasmic reticulum] + KLMA_20114_OG_M1_G1M9 [endoplasmic reticulum] | several | - | - | -
KLMA_20114_OG_M1_ERNG_FLIII_NG_Rot2p_complex ER Glycan trimming III | H2O[endoplasmic reticulum] + KLMA_20114_OG_M1_G1M9 [endoplasmic reticulum] → D-glucose[endoplasmic reticulum] + KLMA_20114_OG_M1_M9 [endoplasmic reticulum] | several | - | - | -
KLMA_20114_OG_M1_ERNG_FLIV_NG_Mns1p_complex ER demanosylation I | H2O[endoplasmic reticulum] + KLMA_20114_OG_M1_M9 [endoplasmic reticulum] → D-mannose [endoplasmic reticulum] + KLMA_20114_OG_M1_M8 [endoplasmic reticulum] | several | - | - | -
KLMA_20114_OG_M1_M8_COPII_TransM_ERGL1B_sec_Sec12p_Sar1p_Sec23p_Sec24p_Bet1p_Bos1p_complex Pre budding complex forming for soluble proteins | H2O[endoplasmic reticulum] + GTP [endoplasmic reticulum] + KLMA_20114_OG_M1_M8 [endoplasmic reticulum] → H+[endoplasmic reticulum] + GDP [endoplasmic reticulum] + phosphate [endoplasmic reticulum] + KLMA_20114_OG_M1_M8_COP_coated [endoplasmic reticulum] | several | - | - | -
KLMA_20114_OG_M1_M8_COPII_common_ERGLA_Sec12p_Sar1p_Sec23p_Sec24p_Erv29p COPII formation | KLMA_20114_OG_M1_M8_COP_coated [endoplasmic reticulum] → KLMA 20114 OG M1 M8 COP coated [cytoplasm] | several | - | - | -
KLMA_20114_OG_M1_M8_COPII_common_ERGLA_Ypt1p_Uso1p_bug1p_Bet3p_Bet5p_Trs20p_Trs23p_Trs31p_Trs33p COPII fusion | H2O [cytoplasm] + GTP [cytoplasm] + KLMA 20114 OG M1 M8 COP coated [cytoplasm] → H+ [cytoplasm] + phosphate [cytoplasm] + GDP [cytoplasm] + KLMA 20114 OG M1 M8[Golgi] [Golgi] | several | - | - | -
KLMA 20114 OG M1 M9 ERAD misfold sec Kar2p complex | 12 H2O[endoplasmic reticulum] + 12 ATP [endoplasmic reticulum] + KLMA_20114_OG_M1_M9 [endoplasmic reticulum] → 12 H+[endoplasmic reticulum] + 12 phosphate [endoplasmic reticulum] + 12 ADP [endoplasmic reticulum] + KLMA_20114_OG_M1_M9_misf [endoplasmic reticulum] | several | - | - | -
KLMA_20151_ERNG_NG_OSTC_complex ER N-glycosylation | 3 Glucose(3)Mannose(9)GlucoseNAc(2)-PP-dolichol [endoplasmic reticulum] + KLMA_20151 [endoplasmic reticulum] → 3 dolichyl phosphate[endoplasmic reticulum] + KLMA_20151_G3M9 [endoplasmic reticulum] | several | - | - | -
KLMA_20151_ERNG_FLI_NG_Cwh41p_complex ER Glycan trimming I | 3 H2O[endoplasmic reticulum] + KLMA_20151_G3M9 [endoplasmic reticulum] → 3 D-glucose[endoplasmic reticulum] + KLMA_20151_G2M9 [endoplasmic reticulum] | several | - | - | -
KLMA_20151_ERNG_FLII_NG_Rot2p_complex ER Glycan trimming II | 3 H2O[endoplasmic reticulum] + KLMA_20151_G2M9 [endoplasmic reticulum] → 3 D-glucose[endoplasmic reticulum] + KLMA_20151_G1M9 [endoplasmic reticulum] | several | - | - | -
KLMA_20151_ERNG_FLIII_NG_Rot2p_complex ER Glycan trimming III | 3 H2O[endoplasmic reticulum] + KLMA_20151_G1M9 [endoplasmic reticulum] → 3 D-glucose[endoplasmic reticulum] + KLMA_20151_M9 [endoplasmic reticulum] | several | - | - | -
KLMA_20151_ERNG_FLIV_NG_Mns1p_complex ER demanosylation I | 3 H2O[endoplasmic reticulum] + KLMA_20151_M9 [endoplasmic reticulum] → 3 D-mannose [endoplasmic reticulum] + KLMA_20151_M8 [endoplasmic reticulum] | several | - | - | -
KLMA_20151_M8_COPII_TransM_ERGL1B_sec_Sec12p_Sar1p_Sec23p_Sec24p_Bet1p_Bos1p_complex Pre budding complex forming for soluble proteins | H2O[endoplasmic reticulum] + GTP [endoplasmic reticulum] + KLMA_20151_M8 [endoplasmic reticulum] → H+[endoplasmic reticulum] + GDP [endoplasmic reticulum] + phosphate [endoplasmic reticulum] + KLMA_20151_M8_COP_coated [endoplasmic reticulum] | several | - | - | -
KLMA_20151_M8_COPII_common_ERGLA_Sec12p_Sar1p_Sec23p_Sec24p_Erv29p COPII formation | KLMA_20151_M8_COP_coated [endoplasmic reticulum] → KLMA 20151 M8 COP coated [cytoplasm] | several | - | - | -
KLMA_20151_M8_COPII_common_ERGLA_Ypt1p_Uso1p_bug1p_Bet3p_Bet5p_Trs20p_Trs23p_Trs31p_Trs33p COPII fusion | H2O [cytoplasm] + GTP [cytoplasm] + KLMA 20151 M8 COP coated [cytoplasm] → H+ [cytoplasm] + phosphate [cytoplasm] + GDP [cytoplasm] + KLMA 20151 M8[Golgi] [Golgi] | several | - | - | -
KLMA 20151 M9 ERAD misfold sec Kar2p complex | 14 H2O[endoplasmic reticulum] + 14 ATP [endoplasmic reticulum] + KLMA_20151_M9 [endoplasmic reticulum] → 14 H+[endoplasmic reticulum] + 14 phosphate [endoplasmic reticulum] + 14 ADP [endoplasmic reticulum] + KLMA_20151_M9_misf [endoplasmic reticulum] | several | - | - | -
KLMA_20221_ERNG_NG_OSTC_complex ER N-glycosylation | 2 Glucose(3)Mannose(9)GlucoseNAc(2)-PP-dolichol [endoplasmic reticulum] + KLMA_20221 [endoplasmic reticulum] → 2 dolichyl phosphate[endoplasmic reticulum] + KLMA_20221_G3M9 [endoplasmic reticulum] | several | - | - | -
KLMA_20221_ERNG_FLI_NG_Cwh41p_complex ER Glycan trimming I | 2 H2O[endoplasmic reticulum] + KLMA_20221_G3M9 [endoplasmic reticulum] → 2 D-glucose[endoplasmic reticulum] + KLMA_20221_G2M9 [endoplasmic reticulum] | several | - | - | -
KLMA_20221_ERNG_FLII_NG_Rot2p_complex ER Glycan trimming II | 2 H2O[endoplasmic reticulum] + KLMA_20221_G2M9 [endoplasmic reticulum] → 2 D-glucose[endoplasmic reticulum] + KLMA_20221_G1M9 [endoplasmic reticulum] | several | - | - | -
KLMA_20221_ERNG_FLIII_NG_Rot2p_complex ER Glycan trimming III | 2 H2O[endoplasmic reticulum] + KLMA_20221_G1M9 [endoplasmic reticulum] → 2 D-glucose[endoplasmic reticulum] + KLMA_20221_M9 [endoplasmic reticulum] | several | - | - | -
KLMA_20221_ERNG_FLIV_NG_Mns1p_complex ER demanosylation I | 2 H2O[endoplasmic reticulum] + KLMA_20221_M9 [endoplasmic reticulum] → 2 D-mannose [endoplasmic reticulum] + KLMA_20221_M8 [endoplasmic reticulum] | several | - | - | -
KLMA_20221_M8_COPII_TransM_ERGL1B_sec_Sec12p_Sar1p_Sec23p_Sec24p_Bet1p_Bos1p_complex Pre budding complex forming for soluble proteins | H2O[endoplasmic reticulum] + GTP [endoplasmic reticulum] + KLMA_20221_M8 [endoplasmic reticulum] → H+[endoplasmic reticulum] + GDP [endoplasmic reticulum] + phosphate [endoplasmic reticulum] + KLMA_20221_M8_COP_coated [endoplasmic reticulum] | several | - | - | -
KLMA_20221_M8_COPII_common_ERGLA_Sec12p_Sar1p_Sec23p_Sec24p_Erv29p COPII formation | KLMA_20221_M8_COP_coated [endoplasmic reticulum] → KLMA 20221 M8 COP coated [cytoplasm] | several | - | - | -
KLMA_20221_M8_COPII_common_ERGLA_Ypt1p_Uso1p_bug1p_Bet3p_Bet5p_Trs20p_Trs23p_Trs31p_Trs33p COPII fusion | H2O [cytoplasm] + GTP [cytoplasm] + KLMA 20221 M8 COP coated [cytoplasm] → H+ [cytoplasm] + phosphate [cytoplasm] + GDP [cytoplasm] + KLMA 20221 M8[Golgi] [Golgi] | several | - | - | -
KLMA 20221 M9 ERAD misfold sec Kar2p complex | 14 H2O[endoplasmic reticulum] + 14 ATP [endoplasmic reticulum] + KLMA_20221_M9 [endoplasmic reticulum] → 14 H+[endoplasmic reticulum] + 14 phosphate [endoplasmic reticulum] + 14 ADP [endoplasmic reticulum] + KLMA_20221_M9_misf [endoplasmic reticulum] | several | - | - | -
KLMA_20272_OG_M1_ERNG_NG_OSTC_complex ER N-glycosylation | 3 Glucose(3)Mannose(9)GlucoseNAc(2)-PP-dolichol [endoplasmic reticulum] + KLMA_20272_OG_M1 [endoplasmic reticulum] → 3 dolichyl phosphate[endoplasmic reticulum] + KLMA_20272_OG_M1_G3M9 [endoplasmic reticulum] | several | - | - | -
KLMA_20272_OG_M1_ERNG_FLI_NG_Cwh41p_complex ER Glycan trimming I | 3 H2O[endoplasmic reticulum] + KLMA_20272_OG_M1_G3M9 [endoplasmic reticulum] → 3 D-glucose[endoplasmic reticulum] + KLMA_20272_OG_M1_G2M9 [endoplasmic reticulum] | several | - | - | -
KLMA_20272_OG_M1_ERNG_FLII_NG_Rot2p_complex ER Glycan trimming II | 3 H2O[endoplasmic reticulum] + KLMA_20272_OG_M1_G2M9 [endoplasmic reticulum] → 3 D-glucose[endoplasmic reticulum] + KLMA_20272_OG_M1_G1M9 [endoplasmic reticulum] | several | - | - | -
KLMA_20272_OG_M1_ERNG_FLIII_NG_Rot2p_complex ER Glycan trimming III | 3 H2O[endoplasmic reticulum] + KLMA_20272_OG_M1_G1M9 [endoplasmic reticulum] → 3 D-glucose[endoplasmic reticulum] + KLMA_20272_OG_M1_M9 [endoplasmic reticulum] | several | - | - | -
KLMA_20272_OG_M1_ERNG_FLIV_NG_Mns1p_complex ER demanosylation I | 3 H2O[endoplasmic reticulum] + KLMA_20272_OG_M1_M9 [endoplasmic reticulum] → 3 D-mannose [endoplasmic reticulum] + KLMA_20272_OG_M1_M8 [endoplasmic reticulum] | several | - | - | -